# 2-Oxocarboxylic acid metabolism - Halorubrum trapanicum MBLA0071
KEGG pathway htp01210
Organism: Halorubrum trapanicum MBLA0071
The steps and any description are KEGG's general ones. This genome's genes are matched to them by orthology.
Only part of this genome's gene assignments is listed here.
Class: Pathway map

2-Oxocarboxylic acids, also called 2-oxo acids and alpha-keto acids, are the most elementary set of metabolites that includes pyruvate (2-oxopropanoate), 2-oxobutanoate, oxaloacetate (2-oxosuccinate) and 2-oxoglutarate. This diagram illustrates the architecture of chain extension and modification reaction modules for 2-oxocarboxylic acids. The chain extension module RM001 is a tricarboxylic pathway where acetyl-CoA derived carbon is used to extend the chain length by one. The chain modification modules RM002 (including RM032) and RM033, together with a reductive amination step (RC00006 or RC00036), generate basic and branched-chain amino acids, respectively. The modification module RM030 is used in the biosynthesis of glucosinolates, a class of plant secondary metabolites, for conversion to oxime followed by addition of thio-glucose moiety. Furthermore, the chain extension from 2-oxoadipate to 2-oxosuberate is followed by coenzyme B biosynthesis in methonogenic archaea.

Reactions
2-Oxoglutarate => Succinyl-CoA. 2-Oxoglutarate + CoA + NAD+ <=> Succinyl-CoA + CO2 + NADH + H+ (R08549, EC 1.2.1.105). Catalysed by dihydrolipoyl dehydrogenase: lpdA (ACOZ36_14055).
2-Oxoadipate => Glutaryl-CoA. 2-Oxoadipate + CoA + NAD+ <=> Glutaryl-CoA + CO2 + NADH + H+ (R01933, EC 1.2.1.-). Catalysed by dihydrolipoyl dehydrogenase: lpdA.
Pyruvate => Acetyl-CoA. Pyruvate + CoA + NAD+ <=> Acetyl-CoA + CO2 + NADH + H+ (R00209, EC 1.2.1.104). Catalysed by dihydrolipoyl dehydrogenase: lpdA.
3-Methyl-2-oxobutanoic acid => 2-Methylpropanoyl-CoA. 3-Methyl-2-oxobutanoic acid + CoA + NAD+ <=> 2-Methylpropanoyl-CoA + CO2 + NADH + H+ (R01210, EC 1.2.1.25). Catalysed by dihydrolipoyl dehydrogenase: lpdA.
(S)-3-Methyl-2-oxopentanoic acid => (S)-2-Methylbutanoyl-CoA. (S)-3-Methyl-2-oxopentanoic acid + CoA + NAD+ <=> (S)-2-Methylbutanoyl-CoA + CO2 + NADH + H+ (R03171, EC 1.2.1.25). Catalysed by dihydrolipoyl dehydrogenase: lpdA.
4-Methyl-2-oxopentanoate => 3-Methylbutanoyl-CoA. 4-Methyl-2-oxopentanoate + CoA + NAD+ <=> 3-Methylbutanoyl-CoA + CO2 + NADH + H+ (R01651, EC 1.2.1.25). Catalysed by dihydrolipoyl dehydrogenase: lpdA.
